Pathway: Metabolic pathways - Comamonas flocculans (part 5 of 8)
KEGG pathway cof01100
Organism: Comamonas flocculans (Prokaryotes > Bacteria > Betaproteobacteria > Comamonas)
Genes are placed on KEGG's reference pathway by orthology. The organism may not use every step.

[Thiamine biosynthesis, prokaryotes, AIR (+ DXP/glycine) => TMP/TPP (module M00895, partly present)]
3) New starting compound: Glycine <=> Iminoglycine. Glycine + Oxygen <=> Iminoglycine + Hydrogen peroxide (R07463, EC 1.4.3.19). Catalysed by glycine oxidase: FOZ74_13770.
4) 1-Deoxy-D-xylulose 5-phosphate + Iminoglycine + Thiocarboxy-[sulfur-carrier protein] <=> 2-[(2R,5Z)-2-Carboxy-4-methylthiazol-5(2H)-ylidene]ethyl phosphate. 1-Deoxy-D-xylulose 5-phosphate + Iminoglycine + Thiocarboxy-[sulfur-carrier protein] <=> 2-[(2R,5Z)-2-Carboxy-4-methylthiazol-5(2H)-ylidene]ethyl phosphate + Sulfur-carrier protein + 2 H2O (R10247, EC 2.8.1.10). Catalysed by thiazole synthase: FOZ74_13760.
5) 2-[(2R,5Z)-2-Carboxy-4-methylthiazol-5(2H)-ylidene]ethyl phosphate <=> 2-(2-Carboxy-4-methylthiazol-5-yl)ethyl phosphate. Reaction R09977. No gene is listed for this step.
6) New starting compound: Aminoimidazole ribotide <=> 4-Amino-2-methyl-5-(phosphooxymethyl)pyrimidine. Aminoimidazole ribotide + S-Adenosyl-L-methionine <=> 4-Amino-2-methyl-5-(phosphooxymethyl)pyrimidine + 5'-Deoxyadenosine + L-Methionine + Formate + CO (R03472, EC 4.1.99.17). Catalysed by phosphomethylpyrimidine synthase: thiC (FOZ74_08400).
7) 4-Amino-2-methyl-5-(phosphooxymethyl)pyrimidine <=> 4-Amino-5-hydroxymethyl-2-methylpyrimidine diphosphate. Reaction R04509 (thiD), as in step 3 of module M00899.
8) 4-Amino-5-hydroxymethyl-2-methylpyrimidine diphosphate + 2-(2-Carboxy-4-methylthiazol-5-yl)ethyl phosphate <=> Thiamin monophosphate. 4-Amino-5-hydroxymethyl-2-methylpyrimidine diphosphate + 2-(2-Carboxy-4-methylthiazol-5-yl)ethyl phosphate <=> Thiamin monophosphate + Diphosphate + CO2 (R10712, EC 2.5.1.3). Catalysed by thiamine-phosphate pyrophosphorylase: thiE.
9) Thiamin monophosphate <=> Thiamin diphosphate. ATP + Thiamin monophosphate <=> ADP + Thiamin diphosphate (R00617, EC 2.7.4.16). Catalysed by thiamine-monophosphate kinase: thiL (FOZ74_08735).

[PreQ1 biosynthesis, GTP => 7-Aminomethyl-7-deazaguanine (module M00988, partly present)]
1) GTP <=> Formamidopyrimidine nucleoside triphosphate. Reaction R00428 (FOZ74_10620, FOZ74_13215), as in step 1 of module M00126.
2) Formamidopyrimidine nucleoside triphosphate <=> 2,5-Diaminopyrimidine nucleoside triphosphate. Reaction R05046 (FOZ74_10620, FOZ74_13215), as in step 2 of module M00126.
3) 2,5-Diaminopyrimidine nucleoside triphosphate <=> 2,5-Diamino-6-(5'-triphosphoryl-3',4'-trihydroxy-2'-oxopentyl)-amino-4-oxopyrimidine. Reaction R05048 (FOZ74_10620, FOZ74_13215), as in step 3 of module M00126.
4) 2,5-Diamino-6-(5'-triphosphoryl-3',4'-trihydroxy-2'-oxopentyl)-amino-4-oxopyrimidine <=> 7,8-Dihydroneopterin 3'-triphosphate. Reaction R04639 (FOZ74_10620, FOZ74_13215), as in step 4 of module M00126.
5) 7,8-Dihydroneopterin 3'-triphosphate <=> 6-Carboxy-5,6,7,8-tetrahydropterin. Reaction R09959. No gene is listed for this step.
6) 6-Carboxy-5,6,7,8-tetrahydropterin <=> 7-Carboxy-7-carbaguanine. Reaction R10002. No gene is listed for this step.
7) 7-Carboxy-7-carbaguanine <=> 7-Cyano-7-carbaguanine. 2 ATP + Ammonia + 7-Carboxy-7-carbaguanine <=> 2 AMP + 2 Diphosphate + 7-Cyano-7-carbaguanine (R09978, EC 6.3.4.20). Catalysed by 7-cyano-7-deazaguanine synthase: queC (FOZ74_01245).
8) 7-Cyano-7-carbaguanine <=> 7-Aminomethyl-7-carbaguanine. 7-Aminomethyl-7-carbaguanine + 2 NADP+ <=> 7-Cyano-7-carbaguanine + 2 NADPH + 2 H+ (R07605, EC 1.7.1.13). Catalysed by 7-cyano-7-deazaguanine reductase: queF (FOZ74_03645).

[Pyridoxal phosphate biosynthesis, erythrose-4P => pyridoxal-P (module M00124, partly present)]
1) D-Erythrose 4-phosphate <=> 4-Phospho-D-erythronate. Reaction R01825. No gene is listed for this step.
2) 4-Phospho-D-erythronate <=> 2-Oxo-3-hydroxy-4-phosphobutanoate. Reaction R04210. No gene is listed for this step.
3) 2-Oxo-3-hydroxy-4-phosphobutanoate <=> O-Phospho-4-hydroxy-L-threonine. O-Phospho-4-hydroxy-L-threonine + 2-Oxoglutarate <=> 2-Oxo-3-hydroxy-4-phosphobutanoate + L-Glutamate (R05085, EC 2.6.1.52). Catalysed by phosphoserine aminotransferase: serC.
4) O-Phospho-4-hydroxy-L-threonine <=> 2-Amino-3-oxo-4-phosphonooxybutyrate. O-Phospho-4-hydroxy-L-threonine + NAD+ <=> 2-Amino-3-oxo-4-phosphonooxybutyrate + NADH + H+ (R05681, EC 1.1.1.262). Catalysed by 4-hydroxythreonine-4-phosphate dehydrogenase: pdxA (FOZ74_13915).
5) 2-Amino-3-oxo-4-phosphonooxybutyrate <=> 3-Amino-2-oxopropyl phosphate. 2-Amino-3-oxo-4-phosphonooxybutyrate <=> 3-Amino-2-oxopropyl phosphate + CO2 (R07406, EC 1.1.1.262). Catalysed by 4-hydroxythreonine-4-phosphate dehydrogenase: pdxA.
6) 3-Amino-2-oxopropyl phosphate <=> Pyridoxine phosphate. 3-Amino-2-oxopropyl phosphate + 1-Deoxy-D-xylulose 5-phosphate <=> Pyridoxine phosphate + Orthophosphate + 2 H2O (R05838, EC 2.6.99.2). Catalysed by pyridoxine 5-phosphate synthase: FOZ74_03495.
7) Pyridoxine phosphate <=> Pyridoxal phosphate. Pyridoxine phosphate + Oxygen <=> Hydrogen peroxide + Pyridoxal phosphate (R00278, EC 1.4.3.5). Catalysed by pyridoxamine 5'-phosphate oxidase: pdxH (FOZ74_01155).

[Tyrosine degradation, tyrosine => homogentisate (module M00044, partly present)]
1) L-Tyrosine <=> 3-(4-Hydroxyphenyl)pyruvate. Reaction R00734 (FOZ74_11550, FOZ74_13835, FOZ74_00150), as in step 3 of module M00025.
2) 3-(4-Hydroxyphenyl)pyruvate <=> Homogentisate. 3-(4-Hydroxyphenyl)pyruvate + Oxygen <=> Homogentisate + CO2 (R02521, EC 1.13.11.27). Catalysed by 4-hydroxyphenylpyruvate dioxygenase: hppD (FOZ74_09275).
3) Homogentisate <=> 4-Maleylacetoacetate. Homogentisate + Oxygen <=> 4-Maleylacetoacetate (R02519, EC 1.13.11.5). Catalysed by homogentisate 1,2-dioxygenase: FOZ74_13235, FOZ74_14980.
4) 4-Maleylacetoacetate <=> 4-Fumarylacetoacetate. Reaction R03181. No gene is listed for this step.
5) 4-Fumarylacetoacetate <=> Acetoacetate + Fumarate. Acetoacetate + Fumarate <=> 4-Fumarylacetoacetate + H2O (R01364, EC 3.7.1.2). Catalysed by fumarylacetoacetase: fahA (FOZ74_07300); fumarylacetoacetate (FAA) hydrolase: FOZ74_06110.

[CDP-Tyv biosynthesis, Glc-1P => CDP-Par => CDP-Tyv (module M01029, partly present)]
1) D-Glucose 1-phosphate <=> CDP-glucose. CTP + D-Glucose 1-phosphate <=> Diphosphate + CDP-glucose (R00956, EC 2.7.7.33). Catalysed by glucose-1-phosphate cytidylyltransferase: rfbF (FOZ74_05925).
2) CDP-glucose <=> CDP-4-dehydro-6-deoxy-D-glucose. CDP-glucose <=> CDP-4-dehydro-6-deoxy-D-glucose + H2O (R02426, EC 4.2.1.45). Catalysed by CDP-glucose 4,6-dehydratase: rfbG (FOZ74_05930).
3) CDP-4-dehydro-6-deoxy-D-glucose <=> CDP-4-dehydro-3,6-dideoxy-D-glucose. CDP-4-dehydro-3,6-dideoxy-D-glucose + NAD+ + H2O <=> CDP-4-dehydro-6-deoxy-D-glucose + NADH + H+ (R03391, EC 1.17.1.1). Catalysed by CDP-4-dehydro-6-deoxyglucose reductase, E3: FOZ74_09935, FOZ74_15985; CDP-4-dehydro-6-deoxyglucose reductase, E1: rfbH (FOZ74_05935). Alternatively: CDP-4-dehydro-3,6-dideoxy-D-glucose + NADP+ + H2O <=> CDP-4-dehydro-6-deoxy-D-glucose + NADPH + H+ (R03392, EC 1.17.1.1). Catalysed by CDP-4-dehydro-6-deoxyglucose reductase, E3: FOZ74_09935, FOZ74_15985; CDP-4-dehydro-6-deoxyglucose reductase, E1: rfbH.
4) CDP-4-dehydro-3,6-dideoxy-D-glucose <=> CDP-3,6-dideoxy-D-glucose. Reaction R04265. No gene is listed for this step.
5) CDP-3,6-dideoxy-D-glucose <=> CDP-3,6-dideoxy-D-mannose. Reaction R04266. No gene is listed for this step.

[UDP-ManNAc3NAcA biosynthesis, UDP-GlcNAc => UDP-ManNAc3NAcA (module M01035, partly present)]
1) UDP-N-acetyl-alpha-D-glucosamine <=> UDP-N-acetyl-2-amino-2-deoxy-D-glucuronate. UDP-N-acetyl-alpha-D-glucosamine + 2 NAD+ + H2O <=> UDP-N-acetyl-2-amino-2-deoxy-D-glucuronate + 2 NADH + 2 H+ (R00421, EC 1.1.1.136). Catalysed by UDP-N-acetyl-D-glucosamine/UDP-N-acetyl-D-galactosamine dehydrogenase: FOZ74_09540.
2) UDP-N-acetyl-2-amino-2-deoxy-D-glucuronate <=> UDP-2-acetamido-2-deoxy-alpha-D-ribo-hex-3-uluronate. UDP-N-acetyl-2-amino-2-deoxy-D-glucuronate + NAD+ <=> UDP-2-acetamido-2-deoxy-alpha-D-ribo-hex-3-uluronate + NADH + H+ (R10140, EC 1.1.1.335). Catalysed by UDP-N-acetyl-2-amino-2-deoxyglucuronate dehydrogenase: FOZ74_09545.
3) UDP-2-acetamido-2-deoxy-alpha-D-ribo-hex-3-uluronate <=> UDP-2-acetamido-3-amino-2,3-dideoxy-alpha-D-glucuronate. UDP-2-acetamido-2-deoxy-alpha-D-ribo-hex-3-uluronate + L-Glutamate <=> UDP-2-acetamido-3-amino-2,3-dideoxy-alpha-D-glucuronate + 2-Oxoglutarate (R10141, EC 2.6.1.98). Catalysed by UDP-2-acetamido-2-deoxy-ribo-hexuluronate aminotransferase: FOZ74_09565.
4) UDP-2-acetamido-3-amino-2,3-dideoxy-alpha-D-glucuronate <=> UDP-2,3-diacetamido-2,3-dideoxy-alpha-D-glucuronate. Acetyl-CoA + UDP-2-acetamido-3-amino-2,3-dideoxy-alpha-D-glucuronate <=> CoA + UDP-2,3-diacetamido-2,3-dideoxy-alpha-D-glucuronate (R10100, EC 2.3.1.201). Catalysed by UDP-2-acetamido-3-amino-2,3-dideoxy-glucuronate N-acetyltransferase: FOZ74_09550.
5) UDP-2,3-diacetamido-2,3-dideoxy-alpha-D-glucuronate <=> UDP-2,3-diacetamido-2,3-dideoxy-alpha-D-mannuronate. Reaction R09600. No gene is listed for this step.

[Polyamine biosynthesis, arginine => agmatine => putrescine => spermidine (module M00133, partly present)]
1) L-Arginine <=> Agmatine. L-Arginine <=> Agmatine + CO2 (R00566, EC 4.1.1.19). Catalysed by arginine decarboxylase: FOZ74_03090.
2) Agmatine <=> Putrescine. Reaction R01157. No gene is listed for this step.
3) New starting compound: S-Adenosyl-L-methionine <=> S-Adenosylmethioninamine. S-Adenosyl-L-methionine + H+ <=> S-Adenosylmethioninamine + CO2 (R00178, EC 4.1.1.50). Catalysed by S-adenosylmethionine decarboxylase: speD (FOZ74_01595).
4) S-Adenosylmethioninamine + Putrescine <=> Spermidine. S-Adenosylmethioninamine + Putrescine <=> 5'-Methylthioadenosine + Spermidine (R01920, EC 2.5.1.16). Catalysed by spermidine synthase: speE (FOZ74_01600), FOZ74_06905.

[C1-unit interconversion, prokaryotes (module M00140, partly present)]
1) Tetrahydrofolate <=> 5,10-Methylenetetrahydrofolate. Reaction R00945 (FOZ74_15345), as in step 1 of module M00346.
2) 5,10-Methylenetetrahydrofolate <=> 5,10-Methenyltetrahydrofolate. 5,10-Methylenetetrahydrofolate + NADP+ <=> 5,10-Methenyltetrahydrofolate + NADPH (R01220, EC 1.5.1.5). Catalysed by methylenetetrahydrofolate dehydrogenase (NADP+) / methenyltetrahydrofolate cyclohydrolase: FOZ74_00070.
3) 5,10-Methenyltetrahydrofolate <=> 10-Formyltetrahydrofolate. 5,10-Methenyltetrahydrofolate + H2O <=> 10-Formyltetrahydrofolate + H+ (R01655, EC 3.5.4.9). Catalysed by methylenetetrahydrofolate dehydrogenase (NADP+) / methenyltetrahydrofolate cyclohydrolase: FOZ74_00070.
4) 10-Formyltetrahydrofolate <=> Tetrahydrofolate. Reaction R00943. No gene is listed for this step.

[Assimilatory sulfate reduction, sulfate => H2S (module M00176, partly present)]
1) Sulfate <=> Adenylyl sulfate. ATP + Sulfate <=> Diphosphate + Adenylyl sulfate (R00529, EC 2.7.7.4). Catalysed by sulfate adenylyltransferase subunit 1: FOZ74_04635; sulfate adenylyltransferase subunit 2: cysD (FOZ74_04630).
2) Adenylyl sulfate <=> 3'-Phosphoadenylyl sulfate. Reaction R00509. No gene is listed for this step.
3) 3'-Phosphoadenylyl sulfate <=> Sulfite. Thioredoxin + 3'-Phosphoadenylyl sulfate <=> Thioredoxin disulfide + Sulfite + Adenosine 3',5'-bisphosphate (R02021, EC 1.8.4.8). Catalysed by phosphoadenosine phosphosulfate reductase: FOZ74_04625.
4) Sulfite <=> Hydrogen sulfide. Hydrogen sulfide + 3 NADP+ + 3 H2O <=> Sulfite + 3 NADPH + 3 H+ (R00858, EC 1.8.1.2). Catalysed by sulfite reductase (NADPH) flavoprotein alpha-component: FOZ74_00930, FOZ74_04610; sulfite reductase (NADPH) hemoprotein beta-component: FOZ74_04615.

[Isoleucine biosynthesis, pyruvate => 2-oxobutanoate (module M00535, partly present)]
1) Pyruvate <=> (R)-2-Methylmalate. Reaction R07399. No gene is listed for this step.
2) (R)-2-Methylmalate <=> 2-Methylmaleate. (R)-2-Methylmalate <=> 2-Methylmaleate + H2O (R03896, EC 4.2.1.35). Catalysed by 3-isopropylmalate/(R)-2-methylmalate dehydratase large subunit: leuC; 3-isopropylmalate/(R)-2-methylmalate dehydratase small subunit: leuD.
3) 2-Methylmaleate <=> D-erythro-3-Methylmalate. 2-Methylmaleate + H2O <=> D-erythro-3-Methylmalate (R03898, EC 4.2.1.35). Catalysed by 3-isopropylmalate/(R)-2-methylmalate dehydratase large subunit: leuC; 3-isopropylmalate/(R)-2-methylmalate dehydratase small subunit: leuD.
4) D-erythro-3-Methylmalate <=> 2-Oxobutanoate. 2-Oxobutanoate + CO2 + NADH + H+ <=> D-erythro-3-Methylmalate + NAD+ (R00994, EC 1.1.1.85). Catalysed by 3-isopropylmalate dehydrogenase: leuB.

[Cysteine biosynthesis, methionine => cysteine (module M00609, partly present)]
1) L-Methionine <=> S-Adenosyl-L-methionine. Orthophosphate + Diphosphate + S-Adenosyl-L-methionine <=> ATP + L-Methionine + H2O (R00177, EC 2.5.1.6). Catalysed by S-adenosylmethionine synthetase: FOZ74_11865.
2) S-Adenosyl-L-methionine <=> S-Adenosyl-L-homocysteine. Reaction R10404. No gene is listed for this step.
3) S-Adenosyl-L-homocysteine <=> S-Ribosyl-L-homocysteine. S-Adenosyl-L-homocysteine + H2O <=> S-Ribosyl-L-homocysteine + Adenine (R00194, EC 3.2.2.9). Catalysed by adenosylhomocysteine nucleosidase: FOZ74_07740.
4) S-Ribosyl-L-homocysteine <=> L-Homocysteine. S-Ribosyl-L-homocysteine <=> (S)-4,5-Dihydroxypentane-2,3-dione + L-Homocysteine (R01291, EC 4.4.1.21). Catalysed by S-ribosylhomocysteine lyase: FOZ74_00735.
5) L-Homocysteine <=> L-Cystathionine. Reaction R10305. No gene is listed for this step.
6) L-Cystathionine <=> L-Cysteine. Reaction R01001. No gene is listed for this step.

[C10-C20 isoprenoid biosynthesis, bacteria (module M00364, partly present)]
1) Dimethylallyl diphosphate + Isopentenyl diphosphate <=> Geranyl diphosphate. Dimethylallyl diphosphate + Isopentenyl diphosphate <=> Diphosphate + Geranyl diphosphate (R01658, EC 2.5.1.1). Catalysed by farnesyl diphosphate synthase: FOZ74_02725.
2) Geranyl diphosphate + Isopentenyl diphosphate <=> trans,trans-Farnesyl diphosphate. Geranyl diphosphate + Isopentenyl diphosphate <=> Diphosphate + trans,trans-Farnesyl diphosphate (R02003, EC 2.5.1.10). Catalysed by farnesyl diphosphate synthase: FOZ74_02725.
3) trans,trans-Farnesyl diphosphate + Isopentenyl diphosphate <=> Geranylgeranyl diphosphate. Reaction R02061. No gene is listed for this step.

[Propanoyl-CoA metabolism, propanoyl-CoA => succinyl-CoA (module M00741, partly present)]
1) Propanoyl-CoA <=> (S)-Methylmalonyl-CoA. ATP + Propanoyl-CoA + HCO3- <=> ADP + Orthophosphate + (S)-Methylmalonyl-CoA (R01859, EC 6.4.1.3). Catalysed by propionyl-CoA carboxylase alpha subunit: accC (FOZ74_14745); propionyl-CoA carboxylase beta subunit: FOZ74_14740; acetyl-CoA/propionyl-CoA/long-chain acyl-CoA carboxylase, biotin carboxylase, biotin carboxyl carrier protein: FOZ74_07140.
2) (S)-Methylmalonyl-CoA <=> (R)-Methylmalonyl-CoA. Reaction R02765. No gene is listed for this step.
3) (R)-Methylmalonyl-CoA <=> Succinyl-CoA (R00833, EC 5.4.99.2). Catalysed by methylmalonyl-CoA mutase: scpA (FOZ74_14720).

[Dimethylsulfoniopropionate (DMSP) degradation, demethylation pathway, DMSP => methanethiol (module M00990, partly present)]
1) S,S-Dimethyl-beta-propiothetin <=> 3-(Methylthio)propanoate. Reaction R10333. No gene is listed for this step.
2) 3-(Methylthio)propanoate <=> 3-(Methylthio)propanoyl-CoA. ATP + 3-(Methylthio)propanoate + CoA <=> AMP + Diphosphate + 3-(Methylthio)propanoyl-CoA (R10820, EC 6.2.1.44). Catalysed by 3-(methylthio)propionyl---CoA ligase: FOZ74_01710, FOZ74_14230.
3) 3-(Methylthio)propanoyl-CoA <=> 3-(Methylthio)acryloyl-CoA. 3-(Methylthio)propanoyl-CoA + Acceptor <=> 3-(Methylthio)acryloyl-CoA + Reduced acceptor (R11130, EC 1.3.99.41). Catalysed by 3-(methylsulfanyl)propanoyl-CoA dehydrogenase: FOZ74_00420, FOZ74_09695.
4) 3-(Methylthio)acryloyl-CoA <=> Methanethiol + Acetaldehyde. Reaction R10936. No gene is listed for this step.

[Further reactions]
* (25R)-3alpha,7alpha,12alpha-Trihydroxy-5beta-cholestan-26-oyl-CoA <=> (25S)-3alpha,7alpha,12alpha-Trihydroxy-5beta-cholestan-26-oyl-CoA (R08734, EC 5.1.99.4). Catalysed by alpha-methylacyl-CoA racemase: FOZ74_02195.
* (25R)-3alpha,7alpha-Dihydroxy-5beta-cholestanoyl-CoA <=> (25S)-3alpha,7alpha-Dihydroxy-5beta-cholestanoyl-CoA (R08739, EC 5.1.99.4). Catalysed by alpha-methylacyl-CoA racemase: FOZ74_02195.
* 3-Hydroxypropionyl-CoA <=> Propenoyl-CoA. 3-Hydroxypropionyl-CoA <=> Propenoyl-CoA + H2O (R03045, EC 4.2.1.17). Catalysed by enoyl-CoA hydratase: FOZ74_04650; 3-hydroxyacyl-CoA dehydrogenase / enoyl-CoA hydratase / 3-hydroxybutyryl-CoA epimerase: FOZ74_09840.
* Propenoyl-CoA <=> Propanoyl-CoA. Propanoyl-CoA + NADP+ <=> Propenoyl-CoA + NADPH + H+ (R00919, EC 1.3.1.-). Catalysed by acrylyl-CoA reductase (NADPH): FOZ74_03680.
* 3-Oxo-OPC8-CoA <=> OPC6-CoA. OPC6-CoA + Acetyl-CoA <=> CoA + 3-Oxo-OPC8-CoA (R07891, EC 2.3.1.16). Catalysed by acetyl-CoA acyltransferase: FOZ74_09715, FOZ74_14265.
* 3-Oxo-OPC6-CoA <=> OPC4-CoA. OPC4-CoA + Acetyl-CoA <=> CoA + 3-Oxo-OPC6-CoA (R07895, EC 2.3.1.16). Catalysed by acetyl-CoA acyltransferase: FOZ74_09715, FOZ74_14265.
* 3-Oxo-OPC4-CoA <=> (+)-7-Isojasmonic acid CoA. (+)-7-Isojasmonic acid CoA + Acetyl-CoA <=> CoA + 3-Oxo-OPC4-CoA (R07899, EC 2.3.1.16). Catalysed by acetyl-CoA acyltransferase: FOZ74_09715, FOZ74_14265.
* Acetoacetyl-CoA <=> (R)-3-Hydroxybutanoyl-CoA. (R)-3-Hydroxybutanoyl-CoA + NADP+ <=> Acetoacetyl-CoA + NADPH + H+ (R01977, EC 1.1.1.36). Catalysed by acetoacetyl-CoA reductase: phbB (FOZ74_00805), phbB (FOZ74_14680).
* 2-Oxoglutarate <=> L-Glutamate. L-Glutamate + NADP+ + H2O <=> 2-Oxoglutarate + Ammonia + NADPH + H+ (R00248, EC 1.4.1.13, 1.4.1.4). Catalysed by glutamate dehydrogenase (NADP+): FOZ74_12280; glutamate synthase (NADPH) large chain: FOZ74_04970; glutamate synthase (NADPH) small chain: FOZ74_04975.
* D-Erythrose 4-phosphate + Glycerone phosphate <=> Sedoheptulose 1,7-bisphosphate. Sedoheptulose 1,7-bisphosphate <=> Glycerone phosphate + D-Erythrose 4-phosphate (R01829, EC 4.1.2.13). Catalysed by fructose-bisphosphate aldolase, class II: FOZ74_05605.
* 5'-Methylthioadenosine <=> 5-Methylthio-D-ribose. 5'-Methylthioadenosine + H2O <=> Adenine + 5-Methylthio-D-ribose (R01401, EC 3.2.2.9). Catalysed by adenosylhomocysteine nucleosidase: FOZ74_07740.
* 5'-Methylthioadenosine <=> S-Methyl-5-thio-D-ribose 1-phosphate. 5'-Methylthioadenosine + Orthophosphate <=> Adenine + S-Methyl-5-thio-D-ribose 1-phosphate (R01402, EC 2.4.2.28). Catalysed by purine-nucleoside/S-methyl-5'-thioadenosine phosphorylase / adenosine deaminase: pgeF.
* 4-Methylthio-2-oxobutanoic acid <=> L-Methionine. 4-Methylthio-2-oxobutanoic acid + L-Glutamate <=> L-Methionine + 2-Oxoglutarate (R07396, EC 2.6.1.57). Catalysed by aromatic-amino-acid transaminase: FOZ74_00150.
* Cobyrinate <=> Cob(II)yrinate a,c diamide. Cobyrinate + 2 L-Glutamine + 2 ATP + 2 H2O <=> Cob(II)yrinate a,c diamide + 2 L-Glutamate + 2 ADP + 2 Orthophosphate (R05815, EC 6.3.5.11). Catalysed by cobyrinic acid a,c-diamide synthase: FOZ74_11510.
* Geranylgeranyl diphosphate <=> Prephytoene diphosphate. 2 Geranylgeranyl diphosphate <=> Diphosphate + Prephytoene diphosphate (R02065, EC 2.5.1.32). Catalysed by 15-cis-phytoene synthase: hpnD (FOZ74_15305).
* Prephytoene diphosphate <=> 15-cis-Phytoene. Prephytoene diphosphate <=> Diphosphate + 15-cis-Phytoene (R04218, EC 2.5.1.32). Catalysed by 15-cis-phytoene synthase: hpnD.
* 5-Oxopentanoate <=> Glutarate. 5-Oxopentanoate + NAD+ + H2O <=> Glutarate + NADH + H+ (R02401, EC 1.2.1.20). Catalysed by succinate-semialdehyde dehydrogenase / glutarate-semialdehyde dehydrogenase: FOZ74_10640, FOZ74_10730.
* Glutarate <=> Glutaryl-CoA. Glutarate + Succinyl-CoA <=> Glutaryl-CoA + Succinate (R13035, EC 2.8.3.-). Catalysed by glutaryl-CoA transferase: FOZ74_00015.
* Glutaryl-CoA <=> Crotonoyl-CoA. Glutaryl-CoA + Electron-transferring flavoprotein <=> Crotonoyl-CoA + Reduced electron-transferring flavoprotein + CO2 (R02488, EC 1.3.8.6). Catalysed by glutaryl-CoA dehydrogenase: FOZ74_00665.
* 1,4-Dihydroxy-2-naphthoyl-CoA <=> 1,4-Dihydroxy-2-naphthoate. 1,4-Dihydroxy-2-naphthoyl-CoA + H2O <=> 1,4-Dihydroxy-2-naphthoate + CoA (R07262, EC 3.1.2.28). Catalysed by 1,4-dihydroxy-2-naphthoyl-CoA hydrolase: FOZ74_07620.
* Delta1-Piperideine-2-carboxylate <=> L-Pipecolate. L-Pipecolate + NADP+ <=> Delta1-Piperideine-2-carboxylate + NADPH + H+ (R02203, EC 1.5.1.1). Catalysed by 1-piperideine-2-carboxylate/1-pyrroline-2-carboxylate reductase [NAD(P)H]: FOZ74_12640.
* L-2-Aminoadipate 6-semialdehyde <=> L-2-Aminoadipate (R13037). Catalysed by L-aminoadipate-semialdehyde dehydrogenase: FOZ74_12035.
* L-2-Aminoadipate <=> 2-Oxoadipate. L-2-Aminoadipate + 2-Oxoglutarate <=> 2-Oxoadipate + L-Glutamate (R01939, EC 2.6.1.39). Catalysed by 2-aminoadipate transaminase: FOZ74_00270.
* Hydrogenobyrinate <=> Hydrogenobyrinate a,c diamide. Hydrogenobyrinate + 2 L-Glutamine + 2 ATP + 2 H2O <=> Hydrogenobyrinate a,c diamide + 2 Orthophosphate + 2 L-Glutamate + 2 ADP (R05224, EC 6.3.5.9). Catalysed by cobyrinic acid a,c-diamide synthase: FOZ74_11510.
* alpha-D-Glucose 6-phosphate <=> beta-D-Glucose 6-phosphate (R02739, EC 5.3.1.9). Catalysed by glucose-6-phosphate isomerase: FOZ74_10275.
* 2-Phosphoglycolate <=> Glycolate. 2-Phosphoglycolate + H2O <=> Glycolate + Orthophosphate (R01334, EC 3.1.3.18). Catalysed by phosphoglycolate phosphatase: FOZ74_03620, FOZ74_05970, gph (FOZ74_08760).
* Glycolate + Oxygen <=> Glyoxylate + Hydrogen peroxide (R00475, EC 1.1.3.15). Catalysed by glycolate dehydrogenase FAD-linked subunit: FOZ74_05030; glycolate dehydrogenase FAD-binding subunit: glcE (FOZ74_07920); glycolate dehydrogenase iron-sulfur subunit: glcF (FOZ74_07925).
* Glyoxylate + L-Glutamate <=> 2-Oxoglutarate + Glycine. Glycine + 2-Oxoglutarate <=> Glyoxylate + L-Glutamate (R00372, EC 2.6.1.-). Catalysed by 2-aminoadipate transaminase: FOZ74_00270.
* Glyoxylate <=> Glycine. L-Alanine + Glyoxylate <=> Pyruvate + Glycine (R00369, EC 2.6.1.-). Catalysed by 2-aminoadipate transaminase: FOZ74_00270.
* Hydroxypyruvate <=> D-Glycerate. D-Glycerate + NADP+ <=> Hydroxypyruvate + NADPH + H+ (R01392, EC 1.1.1.79, 1.1.1.81). Catalysed by glyoxylate/hydroxypyruvate/2-ketogluconate reductase: FOZ74_03185; glyoxylate/hydroxypyruvate reductase: FOZ74_04770.
* alpha-D-Sedoheptulopyranose 7-phosphate <=> 2-epi-5-epi-Valiolone. alpha-D-Sedoheptulopyranose 7-phosphate <=> 2-epi-5-epi-Valiolone + Orthophosphate (R10937, EC 4.2.3.152). Catalysed by 2-epi-5-epi-valiolone synthase: FOZ74_00740.
* Demethylmenaquinol <=> Menaquinol. Demethylmenaquinol + S-Adenosyl-L-methionine <=> Menaquinol + S-Adenosyl-L-homocysteine (R09736, EC 2.1.1.163). Catalysed by demethylmenaquinone methyltransferase / 2-methoxy-6-polyprenyl-1,4-benzoquinol methylase: ubiE (FOZ74_14080).
* 4-Hydroxybenzoate + all-trans-Polyprenyl diphosphate <=> 4-Hydroxy-3-polyprenylbenzoate. all-trans-Polyprenyl diphosphate + 4-Hydroxybenzoate <=> 4-Hydroxy-3-polyprenylbenzoate + Diphosphate (R05000, EC 2.5.1.39). Catalysed by 4-hydroxybenzoate polyprenyltransferase: FOZ74_08840.
* 2-Polyprenyl-6-hydroxyphenol <=> 2-Polyprenyl-6-methoxyphenol. 2-Polyprenyl-6-hydroxyphenol + S-Adenosyl-L-methionine <=> 2-Polyprenyl-6-methoxyphenol + S-Adenosyl-L-homocysteine (R08769, EC 2.1.1.222). Catalysed by 2-polyprenyl-6-hydroxyphenyl methylase / 3-demethylubiquinone-9 3-methyltransferase: ubiG (FOZ74_00745), ubiG (FOZ74_01775).
* 2-Methoxy-6-all-trans-polyprenyl-1,4-benzoquinol <=> 5-Methoxy-2-methyl-3-(all-trans-polyprenyl)benzene-1,4-diol. S-Adenosyl-L-methionine + 2-Methoxy-6-all-trans-polyprenyl-1,4-benzoquinol <=> S-Adenosyl-L-homocysteine + 5-Methoxy-2-methyl-3-(all-trans-polyprenyl)benzene-1,4-diol (R09737, EC 2.1.1.201). Catalysed by demethylmenaquinone methyltransferase / 2-methoxy-6-polyprenyl-1,4-benzoquinol methylase: ubiE.
* 3-Demethylubiquinol <=> Ubiquinol. S-Adenosyl-L-methionine + 3-Demethylubiquinol <=> S-Adenosyl-L-homocysteine + Ubiquinol (R12657, EC 2.1.1.64). Catalysed by 2-polyprenyl-6-hydroxyphenyl methylase / 3-demethylubiquinone-9 3-methyltransferase: ubiG.
* N-Succinyl-2-L-amino-6-oxoheptanedioate <=> N-Succinyl-LL-2,6-diaminoheptanedioate. N-Succinyl-LL-2,6-diaminoheptanedioate + 2-Oxoglutarate <=> N-Succinyl-2-L-amino-6-oxoheptanedioate + L-Glutamate (R04475, EC 2.6.1.17). Catalysed by acetylornithine/N-succinyldiaminopimelate aminotransferase: FOZ74_15925.
* 2-Hydroxy-6-ketononatrienedioate <=> 2-Hydroxy-2,4-pentadienoate. 2-Hydroxy-6-ketononatrienedioate + H2O <=> 2-Hydroxy-2,4-pentadienoate + Fumarate (R06789, EC 3.7.1.14). Catalysed by 2-hydroxy-6-oxonona-2,4-dienedioate hydrolase: FOZ74_10995.
* 2-(1,2-Epoxy-1,2-dihydrophenyl)acetyl-CoA <=> 2-Oxepin-2(3H)-ylideneacetyl-CoA (R09837, EC 5.3.3.18). Catalysed by 2-(1,2-epoxy-1,2-dihydrophenyl)acetyl-CoA isomerase: FOZ74_07485.
* 3-Oxo-5,6-dehydrosuberyl-CoA <=> 5-Carboxy-2-pentenoyl-CoA. 3-Oxo-5,6-dehydrosuberyl-CoA + CoA <=> 5-Carboxy-2-pentenoyl-CoA + Acetyl-CoA (R09839, EC 2.3.1.223). Catalysed by 2-(1,2-epoxy-1,2-dihydrophenyl)acetyl-CoA isomerase: FOZ74_07485.
* 5-Carboxy-2-pentenoyl-CoA <=> (3S)-3-Hydroxyadipyl-CoA. 5-Carboxy-2-pentenoyl-CoA + H2O <=> (3S)-3-Hydroxyadipyl-CoA (R06942, EC 4.2.1.17). Catalysed by enoyl-CoA hydratase: FOZ74_04650; 3-hydroxyacyl-CoA dehydrogenase / enoyl-CoA hydratase / 3-hydroxybutyryl-CoA epimerase: FOZ74_09840.
* (3S)-3-Hydroxyadipyl-CoA <=> 3-Oxoadipyl-CoA. (3S)-3-Hydroxyadipyl-CoA + NAD+ <=> 3-Oxoadipyl-CoA + NADH + H+ (R06941, EC 1.1.1.157, 1.1.1.35). Catalysed by 3-hydroxybutyryl-CoA dehydrogenase: FOZ74_10955; 3-hydroxyacyl-CoA dehydrogenase / enoyl-CoA hydratase / 3-hydroxybutyryl-CoA epimerase: FOZ74_09840.
* 3-Oxoadipyl-CoA <=> Succinyl-CoA. Succinyl-CoA + Acetyl-CoA <=> CoA + 3-Oxoadipyl-CoA (R00829, EC 2.3.1.16). Catalysed by acetyl-CoA acyltransferase: FOZ74_09715, FOZ74_14265.
* 3,4-Dihydroxy-L-phenylalanine <=> 4,5-seco-Dopa. 3,4-Dihydroxy-L-phenylalanine + Oxygen <=> 4,5-seco-Dopa (R08836, EC 1.13.11.-). Catalysed by 4,5-DOPA dioxygenase extradiol: ygiD (FOZ74_02190).
* Coproporphyrin III <=> Fe-coproporphyrin III. Fe-coproporphyrin III + 2 H+ <=> Coproporphyrin III + Fe2+ (R11329, EC 4.99.1.9). Catalysed by protoporphyrin/coproporphyrin ferrochelatase: FOZ74_14505.
* Pyruvate <=> L-Alanine. L-Alanine + 2-Oxoglutarate <=> Pyruvate + L-Glutamate (R00258, EC 2.6.1.2). Catalysed by alanine-synthesizing transaminase: FOZ74_12055.
* Anthraniloyl-CoA <=> 2-Methylquinolin-4-ol. Anthraniloyl-CoA + 2 Malonyl-CoA <=> 2-Methylquinolin-4-ol + 3 CO2 + 3 CoA (R12049, EC 2.3.1.-). Catalysed by acyl carrier protein: acpP (FOZ74_03555).
* Indoleglycerol phosphate <=> Indole. Indoleglycerol phosphate <=> Indole + D-Glyceraldehyde 3-phosphate (R02340, EC 4.2.1.20). Catalysed by tryptophan synthase alpha chain: FOZ74_03420; tryptophan synthase beta chain: trpB.
* Hydroxylamine <=> Nitrite. Hydroxylamine + H2O + 4 Ferricytochrome c <=> Nitrite + 4 Ferrocytochrome c + 5 H+ (R10164, EC 1.7.2.6). Catalysed by hydroxylamine dehydrogenase: FOZ74_14370.
* Nitrite <=> Nitric oxide. Nitric oxide + H2O + Ferricytochrome c <=> Nitrite + Ferrocytochrome c + H+ (R00783, EC 1.7.2.1). Catalysed by nitrite reductase (NO-forming): FOZ74_08670; nitrite reductase (NO-forming) / hydroxylamine reductase: FOZ74_02975.
* Nitrite <=> Nitric oxide. Nitric oxide + H2O + Oxidized azurin <=> Nitrite + Reduced azurin + H+ (R00785, EC 1.7.2.1). Catalysed by nitrite reductase (NO-forming): FOZ74_08670; nitrite reductase (NO-forming) / hydroxylamine reductase: FOZ74_02975.
* L-2-Amino-6-oxoheptanedioate <=> meso-2,6-Diaminoheptanedioate. meso-2,6-Diaminoheptanedioate + NADP+ + H2O <=> L-2-Amino-6-oxoheptanedioate + Ammonia + NADPH + H+ (R02755, EC 1.4.1.16). Catalysed by diaminopimelate dehydrogenase: FOZ74_12680.
* Acetate <=> Acetyl-CoA. ATP + Acetate + CoA <=> AMP + Diphosphate + Acetyl-CoA (R00235, EC 6.2.1.1). Catalysed by acetyl-CoA synthetase: acs (FOZ74_02090).
* D-Glucose 1-phosphate <=> UDP-glucose. UTP + D-Glucose 1-phosphate <=> Diphosphate + UDP-glucose (R00289, EC 2.7.7.9). Catalysed by UTP--glucose-1-phosphate uridylyltransferase: galU (FOZ74_00510).
